sucrose degradation III (sucrose invertase) in Stanieria cyanosphaera
Subsystem of Stanieria-Cyanosphaera (paromita98/RECONSTRUCTION-OF-GENOME-SCALE-METABOLIC-MODEL), a genome-scale metabolic model of Stanieria cyanosphaera. It holds 12 reactions and 4 genes.

1. sucrose glucohydrolase (rxn00575_c0), EC 3.2.1.26, 3.2.1.48
   H2O + Sucrose => D-Glucose + D-Fructose  (cytosol)
   Genes: NC_019748_1_1947814_1949181 or NC_019748_1_4935600_4934311 or NC_019748_1_763056_764345
   KEGG R00801, R06087; MetaNetX MNXR104638

2. ATP:D-glucose 6-phosphotransferase (rxn00216_c0), EC 2.7.1.1, 2.7.1.2
   D-Glucose + ATP => H+ + ADP + D-glucose-6-phosphate  (cytosol)
   KEGG R00299; MetaNetX MNXR100612

3. D-glucose-6-phosphate aldose-ketose-isomerase (rxn00558_c0), EC 5.3.1.9
   D-glucose-6-phosphate <=> D-fructose-6-phosphate  (cytosol)
   Genes: NC_019748_1_2183164_2184684
   KEGG R00771; MetaNetX MNXR106678

4. beta-D-Glucose 6-phosphate ketol-isomerase (rxn02380_c0), EC 5.3.1.9
   beta-D-Glucose 6-phosphate <=> D-fructose-6-phosphate  (cytosol)
   Genes: NC_019748_1_2183164_2184684

5. alpha-D-Glucose 6-phosphate ketol-isomerase (rxn01977_c0), EC 5.3.1.9
   D-glucose-6-phosphate <=> beta-D-Glucose 6-phosphate  (cytosol)
   Genes: NC_019748_1_2183164_2184684

6. ATP:D-fructose 6-phosphotransferase (rxn00547_c0), EC 2.7.1.4
   ATP + D-Fructose => H+ + ADP + D-fructose-6-phosphate  (cytosol)
   KEGG R00760; MetaNetX MNXR106668

7. ATP:D-fructose 6-phosphotransferase (rxn15081_c0), EC 2.7.1.4
   ATP + D-Fructose => H+ + ADP + 6-O-phosphonato-beta-D-fructofuranose  (cytosol)

8. alpha-D-Glucose 6-phosphate ketol-isomerase (rxn15364_c0), EC 5.3.1.9
   6-O-phosphonato-alpha-D-glucopyranose <=> 6-O-phosphonato-beta-D-fructofuranose  (cytosol)
   Genes: NC_019748_1_2183164_2184684

9. ATP:beta-D-glucose 6-phosphotransferase (rxn01169_c0), EC 2.7.1.1, 2.7.1.2
   ATP + beta-D-Glucose => H+ + ADP + beta-D-Glucose 6-phosphate  (cytosol)
   KEGG R01600; MetaNetX MNXR107081

10. sucrose alpha-glucohydrolase (rxn15069_c0), EC 3.2.1.26, 3.2.1.48
   H2O + Sucrose => ALPHA-D-GLUCOSE + FRUCTOSE  (cytosol)
   Genes: NC_019748_1_4935600_4934311 or NC_019748_1_763056_764345

11. ATP:alpha-D-glucose 6-phosphotransferase (rxn15249_c0), EC 2.7.1.1, 2.7.1.2
   ATP + ALPHA-D-GLUCOSE => H+ + ADP + 6-O-phosphonato-alpha-D-glucopyranose  (cytosol)

12. ATP:D-fructose 6-phosphotransferase (rxn15435_c0), EC 2.7.1.4
   ATP + FRUCTOSE => H+ + ADP + 6-O-phosphonato-beta-D-fructofuranose  (cytosol)

Genes: NC_019748_1_2183164_2184684, NC_019748_1_1947814_1949181, NC_019748_1_4935600_4934311, NC_019748_1_763056_764345